# Nitrogen cycle - Leptodesmis sichuanensis
KEGG pathway lsc01310
Organism: Leptodesmis sichuanensis (Prokaryotes > Bacteria > Cyanobacteriota > Leptodesmis)
Genes are placed on KEGG's reference pathway by orthology. The organism may not use every step.
Class: Pathway map

## Assimilatory nitrate reduction, nitrate => ammonia (module M00531, complete in this genome)
1) Nitrate => Nitrite. Nitrite + H2O + 2 Oxidized ferredoxin <=> Nitrate + 2 Reduced ferredoxin (R00791, EC 1.7.7.2). Catalysed by ferredoxin-nitrate reductase: KIK02_15930.
2) Nitrite => Ammonia. Ammonia + 2 H2O + 6 Oxidized ferredoxin <=> Nitrite + 6 Reduced ferredoxin + 6 H+ (R00790, EC 1.7.7.1). Catalysed by ferredoxin-nitrite reductase: KIK02_15900.

## Further reactions
- Nitrogen => Ammonia. 16 ATP + Nitrogen + 8 Reduced ferredoxin + 8 H+ + 16 H2O <=> 16 Orthophosphate + 16 ADP + 8 Oxidized ferredoxin + 2 Ammonia + Hydrogen (R05185, EC 1.18.6.1). Catalysed by nitrogenase molybdenum-iron protein alpha chain: nifD (KIK02_24615); nitrogenase iron protein NifH: nifH (KIK02_24610); nitrogenase molybdenum-iron protein beta chain: nifK (KIK02_24620).

## Modules complete in this genome
- Assimilatory nitrate reduction, nitrate => ammonia (M00531)
- Nitrogen fixation, nitrogen => ammonia (M00175)
